Alanine and Aspartate Metabolism in Bacillus subtilis subsp. subtilis str. 168
Subsystem of nim2_transposed_filled_constrained (YahyaFarooqi/AntiGEM), a genome-scale metabolic model of Bacillus subtilis subsp. subtilis str. 168. It holds 4 reactions and 6 genes.
The model file names no subsystems; reactions are grouped by the subsystem or pathway that their identifiers have in BiGG, VMH, KEGG or MetaCyc, so a group may be only a fragment of its pathway.

- L-Alanine <=> D-Alanine in the cytosol. Alanine racemase (EC 5.1.1.1), encoded by alrA.
- 2-Oxoglutarate + L-Alanine <=> L-Glutamate + Pyruvate in the cytosol. L-alanine transaminase (EC 2.6.1.2), encoded by yugH.
- 2-Oxoglutarate + L-Aspartate <=> L-Glutamate + Oxaloacetate in the cytosol. Aspartate transaminase (EC 2.6.1.1), encoded by aspB.
- L-Aspartate + ATP + L-Glutamine + H2O => AMP + L-Asparagine + L-Glutamate + H+ + Diphosphate in the cytosol. Asparagine synthase (glutamine-hydrolysing) (EC 6.3.5.4), encoded by asnB or asnO or asnH.

Genes: alrA, yugH, asnB, asnO, asnH, aspB